Cardiolipin Biosynthesis CL(a-13:0/i-21:0/a-13:0/a-25:0)[rac] (SMP0481387)

Organism: Homo sapiens
Category: Metabolite Pathway / Metabolic

Summary:
Cardiolipin (CL) is an important component of the inner mitochondrial membrane where it constitutes about 20% of the total lipid composition. It is essential for the optimal function of numerous enzymes that are involved in mitochondrial energy metabolism (Wikipedia). Cardiolipin biosynthesis occurs mainly in the mitochondria, but there also exists an alternative synthesis route for CDP-diacylglycerol that takes place in the endoplasmic reticulum. This second route may supplement this pathway. All membrane-localized enzymes are coloured dark green in the image. First, dihydroxyacetone phosphate (or glycerone phosphate) from glycolysis is used by the cytosolic enzyme glycerol-3-phosphate dehydrogenase [NAD(+)] to synthesize sn-glycerol 3-phosphate. Second, the mitochondrial outer membrane enzyme glycerol-3-phosphate acyltransferase esterifies an acyl-group to the sn-1 position of sn-glycerol 3-phosphate to form 1-acyl-sn-glycerol 3-phosphate (lysophosphatidic acid or LPA). Third, the enzyme 1-acyl-sn-glycerol-3-phosphate acyltransferase converts LPA into phosphatidic acid (PA or 1,2-diacyl-sn-glycerol 3-phosphate) by esterifying an acyl-group to the sn-2 position of the glycerol backbone. PA is then transferred to the inner mitochondrial membrane to continue cardiolipin synthesis. Fourth, magnesium-dependent phosphatidate cytidylyltransferase catalyzes the conversion of PA into CDP-diacylglycerol. Fifth, CDP-diacylglycerol--glycerol-3-phosphate 3-phosphatidyltransferase synthesizes phosphatidylglycerophosphate (PGP). Sixth, phosphatidylglycerophosphatase and protein-tyrosine phosphatase dephosphorylates PGP to form phosphatidylglycerol (PG). Last, cardiolipin synthase catalyzes the synthesis of cardiolipin by transferring a phosphatidyl group from a second CDP-diacylglycerol to PG. It requires a divalent metal cation cofactor.

Reactions among these elements:
1. Dihydroxyacetone phosphate + NADH => Glycerol 3-phosphate + NAD; catalysed by Glycerol-3-phosphate dehydrogenase [NAD(+)], cytoplasmic (GPD1)
2. Anteisotridecanoyl-CoA + Glycerol 3-phosphate => Coenzyme A + LysoPA(a-13:0/0:0); catalysed by Glycerol-3-phosphate acyltransferase (GPAM)
3. LysoPA(a-13:0/0:0) + Isoheneicosanoyl-CoA => PA(a-13:0/i-21:0) + Coenzyme A; catalysed by 1-Acyl-sn-glycerol-3-phosphate acyltransferase epsilon (AGPAT5)
4. Cytidine triphosphate + PA(a-13:0/i-21:0) => Pyrophosphate + CDP-DG(a-13:0/i-21:0); catalysed by Phosphatidate cytidylyltransferase 2 (CDS2)
5. CDP-DG(a-13:0/i-21:0) + Glycerol 3-phosphate => PGP(a-13:0/i-21:0) + Cytidine monophosphate; catalysed by CDP-diacylglycerol--glycerol-3-phosphate 3-phosphatidyltransferase, mitochondrial (PGS1)

Proteins:
Glycerol-3-phosphate dehydrogenase [NAD(+)], cytoplasmic (GPD1, P21695); 1-Acyl-sn-glycerol-3-phosphate acyltransferase epsilon (AGPAT5, Q9NUQ2); Phosphatidate cytidylyltransferase 2 (CDS2, O95674); CDP-diacylglycerol--glycerol-3-phosphate 3-phosphatidyltransferase, mitochondrial (PGS1, Q32NB8); Phosphatidylglycerophosphatase and protein-tyrosine phosphatase 1 (PTPMT1, Q8WUK0); Cardiolipin synthase (CRLS1, Q9UJA2); Glycerol-3-phosphate acyltransferase

Genes in the diagram:
GPAM

Metabolites:
Anteisotridecanoyl-CoA; CDP-DG(a-13:0/a-25:0); CDP-DG(a-13:0/i-21:0); Coenzyme A; Cytidine monophosphate; Cytidine triphosphate; Dihydroxyacetone phosphate; Glycerol 3-phosphate; Hydrogen Ion; Isoheneicosanoyl-CoA; LysoPA(a-13:0/0:0); NAD; NADH; PA(a-13:0/i-21:0); PG(16:0/16:0); PGP(a-13:0/i-21:0); Phosphate; Pyrophosphate; Water

References:
PMID 16678169, PMID 21173190, PMID 22409430, PMID 16460752, PMID 18238778, PMID 24549054, PMID 7772607, PMID 14702039, PMID 17974005